1176.0 (lanl/friendlyNets): Lipopolysaccharide biosynthesis
Organism: Aphanizomenon flos-aquae
18 reactions and 8 genes.
The model file names no subsystems; reactions are grouped by the subsystem or pathway that their identifiers have in BiGG, VMH, KEGG or MetaCyc, so a group may be only a fragment of its pathway.

1. (R)-3-Hydroxytetradecanoly-[acyl-carrier-protein]:UDP-N-acetyl-glucosamine 3-O-(3-hydroxytetradecanoyl)transferase (rxn06729_c0), EC 2.3.1.129
   UDP-N-acetylglucosamine + H+ + HMA → UDP-3-O-(beta-hydroxymyristoyl)-N-acetylglucosamine + ACP  (cytosol)
   Genes: MBD2277862.1 or MBD2276770.1 or MBD2280527.1

2. UDP-3-O-[(3R)-3-hydroxymyristoyl]-N-acetylglucosamine amidohydrolase (rxn03146_c0), EC 3.5.1.108
   UDP-3-O-(beta-hydroxymyristoyl)-N-acetylglucosamine + H2O ⇌ Acetate + UDP-3-O-(beta-hydroxymyristoyl)-D-glucosamine  (cytosol)
   Genes: MBD2277860.1

3. (3R)-3-hydroxymyristoyl-[acyl-carrier protein]:UDP-3-O-[(3R)-3-hydroxymyristoyl]-alpha-D-glucosamine N-acetyltransferase (rxn06723_c0), EC 2.3.1.191
   UDP-3-O-(beta-hydroxymyristoyl)-D-glucosamine + HMA → UDP-2,3-bis(3-hydroxytetradecanoyl)glucosamine + ACP  (cytosol)
   Genes: MBD2276810.1

4. UDP-2,3-bis(3-hydroxytetradecanoyl)glucosamine:2,3-bis-(3-hydroxytetradecanoyl)-alpha-D-glucosaminyl-1-phosphate 2,3-bis(3-hydroxytetradecanoyl)-glucosaminyltransferase (rxn03159_c0), EC 2.4.1.182
   UDP-2,3-bis(3-hydroxytetradecanoyl)glucosamine + Lipid X ⇌ Lipid A disaccharide + UDP  (cytosol)
   Genes: MBD2279114.1 or MBD2277863.1

5. ATP:2,3,2',3'-tetrakis(3-hydroxytetradecanoyl)-D-glucosaminyl-beta-D-1,6-glucosaminyl-alpha-phosphate 4-O'-phosphotransferase (rxn03181_c0), EC 2.7.1.130
   ATP + Lipid A disaccharide → Lipid IV(A) + ADP + H+  (cytosol)

6. CMP-3-deoxy-D-manno-oct-2-ulosonate:lipid IVA 3-deoxy-D-manno-oct-2-ulosonate transferase (rxn03182_c0), EC 2.4.99.12
   CMP-KDO + Lipid IV(A) → CMP + H+ + KDO-lipid IV(A)  (cytosol)

7. CMP-3-deoxy-D-manno-oct-2-ulosonate:(KDO)-lipid IVA 3-deoxy-D-manno-oct-2-ulosonate transferase (rxn03439_c0), EC 2.4.99.13
   KDO-lipid IV(A) + CMP-KDO → CMP + H+ + kdo2-lipid iva  (cytosol)

8. Endotoxin Synthesis (lauroyl transferase) (rxn06865_c0), EC 2.3.1.-, 2.3.1.241
   kdo2-lipid iva + Dodecanoyl-ACP → Lauroyl-KDO2-lipid IV(A) + ACP  (cytosol)

9. Endotoxin Synthesis (myristoyl transferase) (rxn06848_c0), EC 2.3.1.-
   Lauroyl-KDO2-lipid IV(A) + Myristoyl-ACP → kdo2-lipid a + ACP  (cytosol)

10. UDP-2,3-bis[(3R)-3-hydroxymyristoyl]-alpha-D-glucosamine 2,3-bis[(3R)-3-hydroxymyristoyl]-beta-D-glucosaminyl 1-phosphate phosphohydrolase (rxn03130_c0), EC 3.6.1.54
   H2O + UDP-2,3-bis(3-hydroxytetradecanoyl)glucosamine → 2 H+ + UMP + Lipid X  (cytosol)

11. phosphoenolpyruvate:D-arabinose-5-phosphate C-(1-carboxyvinyl)transferase (phosphate-hydrolysing, 2-carboxy-2-oxoethyl-forming) (rxn02331_c0), EC 2.5.1.55, 4.1.2.16
   H2O + Phosphoenolpyruvate + D-Arabinose5-phosphate → 3-Deoxy-D-manno-octulosonate8-phosphate + Phosphate  (cytosol)

12. 3-Deoxy-D-manno-octulosonate-8-phosphate 8-phosphohydrolase (rxn02404_c0), EC 3.1.3.45
   H2O + 3-Deoxy-D-manno-octulosonate8-phosphate → KDO + Phosphate  (cytosol)

13. CTP:3-deoxy-D-manno-octulosonate cytidylyltransferase (rxn02405_c0), EC 2.7.7.38
   CTP + KDO → PPi + H+ + CMP-KDO  (cytosol)

14. D-glycero-beta-D-manno-heptose-7-phosphate aldose-ketose-isomerase (rxn03917_c0), EC 5.3.1.28
   Sedoheptulose7-phosphate → D-Glycero-D-manno-heptose7-phosphate  (cytosol)

15. ATP:D-glycero-beta-D-manno-heptose 7-phosphate 1-phosphotransferase (rxn03918_c0), EC 2.7.1.167
   D-Glycero-D-manno-heptose7-phosphate + ATP → ADP + H+ + D-Glycero-D-manno-heptose1-7-bisphosphate  (cytosol)

16. D-glycero-beta-D-manno-heptose 1,7-bisphosphate 7-phosphohydrolase (rxn03919_c0), EC 3.1.3.82
   D-Glycero-D-manno-heptose1-7-bisphosphate + H2O → D-Glycero-D-manno-heptose1-phosphate + Phosphate  (cytosol)
   Genes: MBD2278257.1

17. ATP:D-glycero-beta-D-manno-heptose 1-phosphate adenylyltransferase (rxn03916_c0), EC 2.7.7.70
   ATP + D-Glycero-D-manno-heptose1-phosphate → ADP-D-glycero-D-manno-heptose + PPi  (cytosol)

18. ADP-D-glycero-D-manno-heptose 6-epimerase (rxn03511_c0), EC 5.1.3.20
   ADP-D-glycero-D-manno-heptose → ADP-L-glycero-D-manno-heptose  (cytosol)

Genes: MBD2278257.1, MBD2279114.1, MBD2277863.1, MBD2276810.1, MBD2277860.1, MBD2277862.1, MBD2276770.1, MBD2280527.1